MGYG000311580.gff (ParkinsonLab/ChickenGIT_modeling): pyrimidine deoxyribonucleotides biosynthesis from CTP
Organism: an organism or community that the file does not name
5 reactions and 10 genes.

1. ATP phosphohydrolase (protein-secreting), EC 7.1.2.2, 3.6.3.14
   H2O + ATP → H+ + ADP + Phosphate  (cytosol)
   Genes: (MGYG000311580_12_52985_51606 and MGYG000311580_12_55521_54043) or MGYG000311580_19_9321_8575 or MGYG000311580_1_18074_16662 or MGYG000311580_3_9963_11639 or MGYG000311580_6_20786_21880 or MGYG000311580_6_35883_36947 or MGYG000311580_7_43115_42048

2. ATP:dUMP phosphotransferase, EC 2.7.4.12, 2.7.4.13, 2.7.4.9
   H+ + ATP + dUMP ⇌ ADP + dUDP  (cytosol)
   Genes: MGYG000311580_16_8631_8026

3. 5,10-Methylenetetrahydrofolate:dUMP C-methyltransferase, EC 2.1.1.45
   5-10-Methylenetetrahydrofolate + dUMP → dTMP + Dihydrofolate  (cytosol)
   Genes: MGYG000311580_2_40959_40171

4. ATP:dTMP phosphotransferase, EC 2.7.4.12, 2.7.4.13, 2.7.4.9
   H+ + ATP + dTMP ⇌ ADP + dTDP  (cytosol)
   Genes: MGYG000311580_16_8631_8026

5. TMDSf, EC 2.1.1.45
   5-10-Methylenetetrahydrofolate + dUMP + FMNH2 ⇌ H+ + Tetrahydrofolate + dTMP + FMN  (cytosol)
   Genes: MGYG000311580_2_40959_40171

Genes: MGYG000311580_12_52985_51606, MGYG000311580_12_55521_54043, MGYG000311580_19_9321_8575, MGYG000311580_1_18074_16662, MGYG000311580_3_9963_11639, MGYG000311580_6_20786_21880, MGYG000311580_6_35883_36947, MGYG000311580_7_43115_42048, MGYG000311580_16_8631_8026, MGYG000311580_2_40959_40171